Oxidative Phosphorylation in Escherichia coli str. K-12 substr. MG1655
Subsystem of eciML1515-basic (HanhanXioyoge/ECOMAP), a genome-scale metabolic model of Escherichia coli str. K-12 substr. MG1655. It holds 57 reactions and 103 genes.
The model file names no subsystems; reactions are grouped by the subsystem or pathway that their identifiers have in BiGG, VMH, KEGG or MetaCyc, so a group may be only a fragment of its pathway.

reaction | equation | compartment | EC | gene rule | PMID
ATPS4rpp: ATP synthase (four protons for one ATP) (periplasm) | ADP [cytosol] + 4 H+ [periplasm] + Phosphate [cytosol] + 3.34693 prot_pool [cytosol] -> ATP [cytosol] + H2O [cytosol] + 3 H+ [cytosol] | several | 3.6.3.14 | (atpI and (atpC and atpG and atpH and atpA and atpD) and (atpB and atpF and atpE)) or ((atpC and atpG and atpH and atpA and atpD) and (atpB and atpF and atpE)) | -
ATPS4rpp_REV: ATP synthase (four protons for one ATP) (periplasm) (reversible) | ATP [cytosol] + H2O [cytosol] + 3 H+ [cytosol] + 0.234872 prot_pool [cytosol] -> ADP [cytosol] + 4 H+ [periplasm] + Phosphate [cytosol] | several | 3.6.3.14 | (atpI and (atpC and atpG and atpH and atpA and atpD) and (atpB and atpF and atpE)) or ((atpC and atpG and atpH and atpA and atpD) and (atpB and atpF and atpE)) | -
CRNDCAL2: D-Carnitine-CoA Ligase | ATP + Coenzyme A + D-Carnitine + 4.61832 prot_pool -> ADP + D-carnitinyl-CoA + Phosphate | cytosol | - | caiC | -
CRNCAR_REV: Carnitine-CoA racemase (reversible) | D-carnitinyl-CoA + 0.00771594 prot_pool -> L-Carnitinyl-CoA | cytosol | 5.1.1 | caiD | -
CRNBTCT_REV: Gamma-butyrobetainyl-CoA: carnitine CoA transferase (reversible) | L-Carnitinyl-CoA + Gamma-butyrobetaine + 0.0148408 prot_pool -> Gamma-butyrobetainyl-CoA + L-Carnitine | cytosol | 2.8.3.21 | caiB | -
CRNBTCT: Gamma-butyrobetainyl-CoA: carnitine CoA transferase | Gamma-butyrobetainyl-CoA + L-Carnitine + 0.0148408 prot_pool -> L-Carnitinyl-CoA + Gamma-butyrobetaine | cytosol | 2.8.3.21 | caiB | -
CRNCAR: Carnitine-CoA racemase | L-Carnitinyl-CoA + 0.00771594 prot_pool -> D-carnitinyl-CoA | cytosol | 5.1.1 | caiD | -
CRNCBCT_REV: Crotonobetainyl-CoA: carnitine CoA transferase (reversible) | L-Carnitinyl-CoA + Crotonobetaine + 0.0148408 prot_pool -> L-Carnitine + Crotonobetainyl-CoA | cytosol | 2.8.3.21 | caiB | -
CRNCAL2: Carnitine-CoA Ligase | ATP + Coenzyme A + L-Carnitine + 4.61832 prot_pool -> ADP + L-Carnitinyl-CoA + Phosphate | cytosol | - | caiC | -
CRNCDH: Carnityl-CoA dehydratse | L-Carnitinyl-CoA + 0.00771594 prot_pool -> Crotonobetainyl-CoA + H2O | cytosol | 4.2.1.149 | caiD | -
CRNCBCT: Crotonobetainyl-CoA: carnitine CoA transferase | L-Carnitine + Crotonobetainyl-CoA + 0.0148408 prot_pool -> L-Carnitinyl-CoA + Crotonobetaine | cytosol | 2.8.3.21 | caiB | -
CTBTCAL2: Crotonobetaine-CoA Ligase | ATP + Coenzyme A + Crotonobetaine + 2.96342 prot_pool -> ADP + Crotonobetainyl-CoA + Phosphate | cytosol | - | caiC | -
CRNCDH_REV: Carnityl-CoA dehydratse (reversible) | Crotonobetainyl-CoA + H2O + 0.00771594 prot_pool -> L-Carnitinyl-CoA | cytosol | 4.2.1.149 | caiD | -
CYTBDpp: Cytochrome oxidase bd (ubiquinol-8: 2 protons) (periplasm) | 2 H+ [cytosol] + 0.5 O2 [cytosol] + Ubiquinol-8 [cytosol] + 4.48857 prot_pool [cytosol] -> H2O [cytosol] + 2 H+ [periplasm] + Ubiquinone-8 [cytosol] | several | - | (appC and appB) or (cydB and cydA and cydX) | -
CYTBO3_4pp: Cytochrome oxidase bo3 (ubiquinol-8: 4 protons) (periplasm) | 4 H+ [cytosol] + 0.5 O2 [cytosol] + Ubiquinol-8 [cytosol] + 1.8977 prot_pool [cytosol] -> H2O [cytosol] + 4 H+ [periplasm] + Ubiquinone-8 [cytosol] | several | - | cyoA and cyoB and cyoD and cyoC | -
FDH4pp: Formate dehydrogenase (quinone-8) (periplasm) | Formate [periplasm] + 2 H+ [cytosol] + Ubiquinone-8 [cytosol] -> CO2 [periplasm] + H+ [periplasm] + Ubiquinol-8 [cytosol] | several | - | (fdoH and fdoG and fdoI) or (fdnG and fdnI and fdnH) | -
G3PD5: Glycerol-3-phosphate dehydrogenase (ubiquinone-8) | Glycerol 3-phosphate + Ubiquinone-8 + 0.473398 prot_pool -> Dihydroxyacetone phosphate + Ubiquinol-8 | cytosol | - | (glpC and glpB and glpA) or glpD | -
GLCDpp: Glucose dehydrogenase (ubiquinone-8 as acceptor) (periplasm) | D-Glucose [periplasm] + H2O [periplasm] + Ubiquinone-8 [cytosol] + 0.00624259 prot_pool [cytosol] -> D-Gluconate [periplasm] + H+ [periplasm] + Ubiquinol-8 [cytosol] | several | - | gcd or yliI | -
HYD1pp: Hydrogenase (ubiquinone-8: 2 protons) (periplasm) | Hydrogen [cytosol] + 2 H+ [cytosol] + Ubiquinone-8 [cytosol] + 1.42884 prot_pool [cytosol] -> 2 H+ [periplasm] + Ubiquinol-8 [cytosol] | several | - | (hyaB and hyaC and hyaA) or (hybC and hybO and hybA and hybB) or (hycD and hycC and hycB and hycF and hycE and hycG) | -
LDH_D2: D-lactate dehydrogenase | D-Lactate + Ubiquinone-8 + 0.0659441 prot_pool -> Pyruvate + Ubiquinol-8 | cytosol | - | dld | -
POX: Pyruvate oxidase | H2O + Pyruvate + Ubiquinone-8 + 0.0195077 prot_pool -> Acetate + CO2 + Ubiquinol-8 | cytosol | - | poxB | -
L_LACD2: L-Lactate dehydrogenase (ubiquinone) | L-Lactate + Ubiquinone-8 + 0.0250928 prot_pool -> Pyruvate + Ubiquinol-8 | cytosol | 1.1.2.3 | (ykgG and ykgE and ykgF) or lldD | -
NADH16pp: NADH dehydrogenase (ubiquinone-8 & 3 protons) (periplasm) | 4 H+ [cytosol] + Nicotinamide adenine dinucleotide - reduced [cytosol] + Ubiquinone-8 [cytosol] + 0.100077 prot_pool [cytosol] -> 3 H+ [periplasm] + Nicotinamide adenine dinucleotide [cytosol] + Ubiquinol-8 [cytosol] | several | 1.6.5.3 | nuoK and nuoM and nuoF and nuoH and nuoL and nuoA and nuoN and nuoB and nuoG and nuoI and nuoC and nuoJ and nuoE | -
NADH5: NADH dehydrogenase (ubiquinone-8 ) | H+ + Nicotinamide adenine dinucleotide - reduced + Ubiquinone-8 + 0.0151426 prot_pool -> Nicotinamide adenine dinucleotide + Ubiquinol-8 | cytosol | - | ndh or kefF or yieF or wrbA | -
NADPHQR2: NADPH Quinone Reductase (Ubiquinone-8) | H+ + Nicotinamide adenine dinucleotide phosphate - reduced + Ubiquinone-8 + 0.00814143 prot_pool -> Nicotinamide adenine dinucleotide phosphate + Ubiquinol-8 | cytosol | - | mdaB | -
NADTRHD: NAD transhydrogenase | Nicotinamide adenine dinucleotide + Nicotinamide adenine dinucleotide phosphate - reduced + 0.0551916 prot_pool -> Nicotinamide adenine dinucleotide - reduced + Nicotinamide adenine dinucleotide phosphate | cytosol | 1.6.1.3, 1.6.1.2, 1.6.1.1 | sthA | -
NO3R1pp: Nitrate reductase (Ubiquinol-8) (periplasm) | 2 H+ [cytosol] + Nitrate [cytosol] + Ubiquinol-8 [cytosol] + 1.02329 prot_pool [cytosol] -> H2O [cytosol] + 2 H+ [periplasm] + Nitrite [cytosol] + Ubiquinone-8 [cytosol] | several | - | (narY and narZ and narW and narV) or (narG and narI and narJ and narH) | -
NTRIR2x: Nitrite Reductase (NADH) | 5 H+ + 3 Nicotinamide adenine dinucleotide - reduced + Nitrite + 0.312812 prot_pool -> 2 H2O + 3 Nicotinamide adenine dinucleotide + Ammonium | cytosol | 1.7.1.4, 1.7.1.15 | nirD and nirB | -
PPK: Polyphosphate kinase | ATP + Phosphate + 0.946704 prot_pool -> ADP + Diphosphate | cytosol | - | ppk | -
PPK2: Polyphosphate kinase | ATP + Diphosphate + 0.946704 prot_pool -> ADP + Inorganic triphosphate | cytosol | - | ppk | -
QMO2: Quinol monooxygenase (Ubiquinol-8) | 2 O2 + Ubiquinol-8 + 2.51048 prot_pool -> 2 H+ + 2 Superoxide anion + Ubiquinone-8 | cytosol | - | ygiN | -
SUCDi: Succinate dehydrogenase (irreversible) | Ubiquinone-8 + Succinate + 0.196871 prot_pool -> Fumarate + Ubiquinol-8 | cytosol | - | sdhC and sdhD and sdhA and sdhB | -
THD2pp: NAD(P) transhydrogenase (periplasm) | 2 H+ [periplasm] + Nicotinamide adenine dinucleotide - reduced [cytosol] + Nicotinamide adenine dinucleotide phosphate [cytosol] + 0.351374 prot_pool [cytosol] -> 2 H+ [cytosol] + Nicotinamide adenine dinucleotide [cytosol] + Nicotinamide adenine dinucleotide phosphate - reduced [cytosol] | several | 1.6.1.1 | pntB and pntA | -
TRDR: Thioredoxin reductase (NADPH) | H+ + Nicotinamide adenine dinucleotide phosphate - reduced + Oxidized thioredoxin + 0.107526 prot_pool -> Nicotinamide adenine dinucleotide phosphate + Reduced thioredoxin | cytosol | 1.8.1.9, 1.6.4.5 | (trxB and trxA) or (trxC and trxB) | -
CYTBD2pp: Cytochrome oxidase bd (menaquinol-8: 2 protons) (periplasm) | 2 H+ [cytosol] + Menaquinol 8 [cytosol] + 0.5 O2 [cytosol] + 7.33807 prot_pool [cytosol] -> H2O [cytosol] + 2 H+ [periplasm] + Menaquinone 8 [cytosol] | several | - | appC and appB | -
FDH5pp: Formate Dehydrogenase (menaquinone-8) (periplasm) | Formate [periplasm] + 2 H+ [cytosol] + Menaquinone 8 [cytosol] -> CO2 [periplasm] + H+ [periplasm] + Menaquinol 8 [cytosol] | several | - | (fdnG and fdnI and fdnH) or (fdoH and fdoG and fdoI) | -
DMSOR1: Dimethyl sulfoxide reductase (Menaquinol 8) | Dimethyl sulfoxide + Menaquinol 8 + 0.0851619 prot_pool -> Dimethyl sulfide + H2O + Menaquinone 8 | cytosol | - | (ynfG and ynfH and ynfF and ynfE) or (dmsB and dmsC and dmsA) | -
G3PD6: Glycerol-3-phosphate dehydrogenase (menaquinone-8) | Glycerol 3-phosphate + Menaquinone 8 + 1.2381 prot_pool -> Dihydroxyacetone phosphate + Menaquinol 8 | cytosol | - | glpC and glpB and glpA | -
DMSOR1pp: Dimethyl sulfoxide reductase (Menaquinol 8) (periplasm) | Dimethyl sulfoxide [periplasm] + Menaquinol 8 [cytosol] + 0.139158 prot_pool [cytosol] -> Dimethyl sulfide [periplasm] + H2O [periplasm] + Menaquinone 8 [cytosol] | several | - | torZ and torY | -
HYD2pp: Hydrogenase (menaquinone8: 2 protons) (periplasm) | Hydrogen [cytosol] + 2 H+ [cytosol] + Menaquinone 8 [cytosol] + 1.42884 prot_pool [cytosol] -> 2 H+ [periplasm] + Menaquinol 8 [cytosol] | several | - | (hyaB and hyaC and hyaA) or (hybC and hybO and hybA and hybB) | -
NO3R2pp: Nitrate reductase (Menaquinol-8) (periplasm) | 2 H+ [cytosol] + Menaquinol 8 [cytosol] + Nitrate [cytosol] + 1.02329 prot_pool [cytosol] -> H2O [cytosol] + 2 H+ [periplasm] + Menaquinone 8 [cytosol] + Nitrite [cytosol] | several | - | (narY and narZ and narW and narV) or (narG and narI and narJ and narH) | -
L_LACD3: L-Lactate dehydrogenase (menaquinone) | L-Lactate + Menaquinone 8 + 0.0250928 prot_pool -> Menaquinol 8 + Pyruvate | cytosol | 1.1.2.3 | (ykgE and ykgG and ykgF) or lldD | -
QMO3: Quinol monooxygenase (menaquinol 8) | Menaquinol 8 + 2 O2 + 2.99444 prot_pool -> 2 H+ + Menaquinone 8 + 2 Superoxide anion | cytosol | - | ygiN | -
NADH10: NADH dehydrogenase (menaquinone-8 & 0 protons) | H+ + Menaquinone 8 + Nicotinamide adenine dinucleotide - reduced + 0.0151426 prot_pool -> Menaquinol 8 + Nicotinamide adenine dinucleotide | cytosol | - | ndh or yieF or kefF or wrbA | -
TMAOR1: Trimethylamine N-oxide reductase (menaquinol 8) | H+ + Menaquinol 8 + Trimethylamine N-oxide + 0.0104917 prot_pool -> H2O + Menaquinone 8 + Trimethylamine | cytosol | - | (dmsB and dmsC and dmsA) or (ynfG and ynfH and ynfF and ynfE) | -
NADH17pp: NADH dehydrogenase (menaquinone-8 & 3 protons) (periplasm) | 4 H+ [cytosol] + Menaquinone 8 [cytosol] + Nicotinamide adenine dinucleotide - reduced [cytosol] + 0.100077 prot_pool [cytosol] -> 3 H+ [periplasm] + Menaquinol 8 [cytosol] + Nicotinamide adenine dinucleotide [cytosol] | several | 1.6.5.3 | nuoK and nuoM and nuoF and nuoH and nuoL and nuoA and nuoN and nuoB and nuoG and nuoI and nuoC and nuoJ and nuoE | -
TMAOR1pp: Trimethylamine N-oxide reductase (menaquinol 8) (periplasm) | H+ [periplasm] + Menaquinol 8 [cytosol] + Trimethylamine N-oxide [periplasm] + 0.139158 prot_pool [cytosol] -> H2O [periplasm] + Menaquinone 8 [cytosol] + Trimethylamine [periplasm] | several | - | (torA and torC) or (torZ and torY) | -
NADPHQR3: NADPH Quinone Reductase (Menaquinone-8) | H+ + Menaquinone 8 + Nicotinamide adenine dinucleotide phosphate - reduced + 0.00814143 prot_pool -> Menaquinol 8 + Nicotinamide adenine dinucleotide phosphate | cytosol | - | mdaB | -
DMSOR2: Dimethyl sulfoxide reductase (Demethylmenaquinol 8) | 2-Demethylmenaquinol 8 + Dimethyl sulfoxide + 0.0851619 prot_pool -> 2-Demethylmenaquinone 8 + Dimethyl sulfide + H2O | cytosol | - | dmsB and dmsC and dmsA | -
G3PD7: Glycerol-3-phosphate dehydrogenase (demethylmenaquinone-8) | 2-Demethylmenaquinone 8 + Glycerol 3-phosphate + 5.82032 prot_pool -> 2-Demethylmenaquinol 8 + Dihydroxyacetone phosphate | cytosol | 1.1.99.5 | glpC and glpB and glpA | -
DMSOR2pp: Dimethyl sulfoxide reductase (Demethylmenaquinol 8) (periplasm) | 2-Demethylmenaquinol 8 [cytosol] + Dimethyl sulfoxide [periplasm] + 0.139158 prot_pool [cytosol] -> 2-Demethylmenaquinone 8 [cytosol] + Dimethyl sulfide [periplasm] + H2O [periplasm] | several | - | torZ and torY | -
HYD3pp: Hydrogenase (Demethylmenaquinone-8: 2 protons) (periplasm) | 2-Demethylmenaquinone 8 [cytosol] + Hydrogen [cytosol] + 2 H+ [cytosol] + 1.81889 prot_pool [cytosol] -> 2-Demethylmenaquinol 8 [cytosol] + 2 H+ [periplasm] | several | 1.18.99.1 | (hyaB and hyaC and hyaA) or (hybC and hybO and hybA and hybB) | -
TMAOR2: Trimethylamine N-oxide reductase (demethylmenaquinol 8) | 2-Demethylmenaquinol 8 + H+ + Trimethylamine N-oxide + 0.0332719 prot_pool -> 2-Demethylmenaquinone 8 + H2O + Trimethylamine | cytosol | - | dmsB and dmsC and dmsA | -
NADH18pp: NADH dehydrogenase (demethylmenaquinone-8 & 3 protons) (periplasm) | 2-Demethylmenaquinone 8 [cytosol] + 4 H+ [cytosol] + Nicotinamide adenine dinucleotide - reduced [cytosol] + 0.100077 prot_pool [cytosol] -> 2-Demethylmenaquinol 8 [cytosol] + 3 H+ [periplasm] + Nicotinamide adenine dinucleotide [cytosol] | several | 1.6.5.3 | nuoK and nuoM and nuoF and nuoH and nuoL and nuoA and nuoN and nuoB and nuoG and nuoI and nuoC and nuoJ and nuoE | -
TMAOR2pp: Trimethylamine N-oxide reductase (demethylmenaquinol 8) (periplasm) | 2-Demethylmenaquinol 8 [cytosol] + H+ [periplasm] + Trimethylamine N-oxide [periplasm] + 0.139158 prot_pool [cytosol] -> 2-Demethylmenaquinone 8 [cytosol] + H2O [periplasm] + Trimethylamine [periplasm] | several | - | (torA and torC) or (torZ and torY) | -
NADH9: NADH dehydrogenase (demethylmenaquinone-8 & 0 protons) | 2-Demethylmenaquinone 8 + H+ + Nicotinamide adenine dinucleotide - reduced + 0.0151426 prot_pool -> 2-Demethylmenaquinol 8 + Nicotinamide adenine dinucleotide | cytosol | - | ndh or wrbA or kefF or yieF | -
NADPHQR4: NADPH Quinone Reductase (2-Demethylmenaquinone-8) | 2-Demethylmenaquinone 8 + H+ + Nicotinamide adenine dinucleotide phosphate - reduced + 0.00814143 prot_pool -> 2-Demethylmenaquinol 8 + Nicotinamide adenine dinucleotide phosphate | cytosol | - | mdaB | -

Genes: atpI, atpC, atpG, atpH, atpA, atpD, atpB, atpF, atpE, caiB, caiC, caiD, appC, appB, cydB, cydA, cydX, cyoA, cyoB, cyoD, cyoC, ynfG, ynfH, ynfF, ynfE, dmsB, dmsC, dmsA, torZ, torY, fdoH, fdoG, fdoI, fdnG, fdnI, fdnH, glpC, glpB, glpA, glpD, gcd, yliI, hyaB, hyaC, hyaA, hybC, hybO, hybA, hybB, hycD, hycC, hycB, hycF, hycE, hycG, dld, ykgG, ykgE, ykgF, lldD, ndh, yieF, kefF, wrbA, nuoK, nuoM, nuoF, nuoH, nuoL, nuoA, nuoN, nuoB, nuoG, nuoI, nuoC, nuoJ, nuoE, mdaB, sthA, narY, narZ, narW, narV, narG, narI, narJ, narH, nirD, nirB, poxB, ppk, ygiN, sdhC, sdhD, sdhA, sdhB, pntB, pntA, torA, torC, trxB, trxA, trxC